['2-Oxobutanoate exchange'] in an organism or community that the file does not name
Subsystem of Empty model structure (CompBtBs/COBRAxy), a genome-scale metabolic model of an organism or community that the file does not name. It holds 1 reaction.

Boundary reactions, extracellular, leaves the system: 2oxobutyratex.